Cardiolipin Biosynthesis CL(12:0/i-13:0/i-13:0/a-15:0) (SMP0620264)

Organism: Rattus norvegicus
Category: Metabolite Pathway / Metabolic
Propagated by homology from SMP0193369

Summary:
Cardiolipin (CL) is an important component of the inner mitochondrial membrane where it constitutes about 20% of the total lipid composition. It is essential for the optimal function of numerous enzymes that are involved in mitochondrial energy metabolism (Wikipedia). Cardiolipin biosynthesis occurs mainly in the mitochondria, but there also exists an alternative synthesis route for CDP-diacylglycerol that takes place in the endoplasmic reticulum. This second route may supplement this pathway. All membrane-localized enzymes are coloured dark green in the image. First, dihydroxyacetone phosphate (or glycerone phosphate) from glycolysis is used by the cytosolic enzyme glycerol-3-phosphate dehydrogenase [NAD(+)] to synthesize sn-glycerol 3-phosphate. Second, the mitochondrial outer membrane enzyme glycerol-3-phosphate acyltransferase esterifies an acyl-group to the sn-1 position of sn-glycerol 3-phosphate to form 1-acyl-sn-glycerol 3-phosphate (lysophosphatidic acid or LPA). Third, the enzyme 1-acyl-sn-glycerol-3-phosphate acyltransferase converts LPA into phosphatidic acid (PA or 1,2-diacyl-sn-glycerol 3-phosphate) by esterifying an acyl-group to the sn-2 position of the glycerol backbone. PA is then transferred to the inner mitochondrial membrane to continue cardiolipin synthesis. Fourth, magnesium-dependent phosphatidate cytidylyltransferase catalyzes the conversion of PA into CDP-diacylglycerol. Fifth, CDP-diacylglycerol--glycerol-3-phosphate 3-phosphatidyltransferase synthesizes phosphatidylglycerophosphate (PGP). Sixth, phosphatidylglycerophosphatase and protein-tyrosine phosphatase dephosphorylates PGP to form phosphatidylglycerol (PG). Last, cardiolipin synthase catalyzes the synthesis of cardiolipin by transferring a phosphatidyl group from a second CDP-diacylglycerol to PG. It requires a divalent metal cation cofactor.

References:
PMID 15057822, PMID 22673903, PMID 15489334, PMID 15632090